A KEGG organism pathway
Organism: Urechidicola croceus (Prokaryotes > Bacteria > Bacteroidota > Urechidicola)
Projected from a reference pathway through KEGG orthologs, so not all of it need apply to this organism.
Only part of this genome's gene assignments is listed here.

Reaction sequence 1:
Step 1: alpha-D-Glucose => alpha-D-Glucose 6-phosphate. ATP + alpha-D-Glucose <=> ADP + alpha-D-Glucose 6-phosphate (R01786, EC 2.7.1.2). Catalysed by glucokinase: LPB138_08385. Alternatively: Polyphosphate + alpha-D-Glucose <=> Polyphosphate + alpha-D-Glucose 6-phosphate (R02189, EC 2.7.1.63). Catalysed by polyphosphate glucokinase: LPB138_02105.
Step 2: alpha-D-Glucose 6-phosphate <=> D-Fructose 6-phosphate (R13199, EC 5.3.1.9). Catalysed by glucose-6-phosphate isomerase: LPB138_12040.
Step 3: D-Fructose 6-phosphate => D-Fructose 1,6-bisphosphate. ATP + D-Fructose 6-phosphate <=> ADP + D-Fructose 1,6-bisphosphate (R00756, EC 2.7.1.11). Catalysed by 6-phosphofructokinase 1: LPB138_06325, LPB138_11420.
Step 4: D-Fructose 1,6-bisphosphate <=> Glycerone phosphate + D-Glyceraldehyde 3-phosphate (R01068, EC 4.1.2.13). Catalysed by fructose-bisphosphate aldolase, class II: LPB138_13555; fructose-bisphosphate aldolase, class I: LPB138_11435.
Step 5: Glycerone phosphate <=> D-Glyceraldehyde 3-phosphate. D-Glyceraldehyde 3-phosphate <=> Glycerone phosphate (R01015, EC 5.3.1.1). Catalysed by triosephosphate isomerase (TIM): LPB138_06745.
Step 6: D-Glyceraldehyde 3-phosphate <=> 3-Phospho-D-glyceroyl phosphate. D-Glyceraldehyde 3-phosphate + Orthophosphate + NAD+ <=> 3-Phospho-D-glyceroyl phosphate + NADH + H+ (R01061, EC 1.2.1.12, 1.2.1.59). Catalysed by glyceraldehyde 3-phosphate dehydrogenase (phosphorylating): LPB138_00045, LPB138_06320; glyceraldehyde-3-phosphate dehydrogenase (NAD(P)+) (phosphorylating): LPB138_11440. Alternatively: D-Glyceraldehyde 3-phosphate + Orthophosphate + NADP+ <=> 3-Phospho-D-glyceroyl phosphate + NADPH + H+ (R01063, EC 1.2.1.59). Catalysed by glyceraldehyde-3-phosphate dehydrogenase (NAD(P)+) (phosphorylating): LPB138_11440.
Step 7: 3-Phospho-D-glyceroyl phosphate <=> 3-Phospho-D-glycerate. ATP + 3-Phospho-D-glycerate <=> ADP + 3-Phospho-D-glyceroyl phosphate (R01512, EC 2.7.2.3). Catalysed by phosphoglycerate kinase: LPB138_10730.
Step 8: 3-Phospho-D-glycerate <=> 2-Phospho-D-glycerate. 2-Phospho-D-glycerate <=> 3-Phospho-D-glycerate (R01518, EC 5.4.2.12). Catalysed by 2,3-bisphosphoglycerate-independent phosphoglycerate mutase: LPB138_09000.
Step 9: 2-Phospho-D-glycerate <=> Phosphoenolpyruvate. 2-Phospho-D-glycerate <=> Phosphoenolpyruvate + H2O (R00658, EC 4.2.1.11). Catalysed by enolase 1/2/3: LPB138_14545.
Step 10: Phosphoenolpyruvate => Pyruvate. ATP + Pyruvate <=> ADP + Phosphoenolpyruvate (R00200, EC 2.7.1.40). Catalysed by pyruvate kinase: LPB138_11865.

Reaction sequence 2 (genes listed for only part of it):
Step 1: Oxaloacetate + Acetyl-CoA <=> Citrate. Citrate + CoA <=> Acetyl-CoA + H2O + Oxaloacetate (R00351, EC 2.3.3.1). Catalysed by citrate synthase: LPB138_14555.
Step 2: Citrate => Isocitrate. Citrate <=> cis-Aconitate + H2O (R01325, EC 4.2.1.3). Catalysed by aconitate hydratase A / 2-methylisocitrate dehydratase: LPB138_02950. Then: Isocitrate <=> cis-Aconitate + H2O (R01900, EC 4.2.1.3). Catalysed by aconitate hydratase A / 2-methylisocitrate dehydratase: LPB138_02950. Alternatively: Citrate <=> Isocitrate (R01324, EC 4.2.1.3). Catalysed by aconitate hydratase A / 2-methylisocitrate dehydratase: LPB138_02950.
Step 3: Isocitrate => 2-Oxoglutarate. Reaction R01899 then R00268 or R00267 or R00709.

Reaction sequence 3 (genes listed for only part of it):
Step 1: Glycine + Lipoylprotein <=> [Protein]-S8-aminomethyldihydrolipoyllysine + CO2 (R03425, EC 1.4.4.2). Catalysed by glycine cleavage system P protein (glycine dehydrogenase): LPB138_06155.
Step 2: [Protein]-S8-aminomethyldihydrolipoyllysine + Tetrahydrofolate => Dihydrolipoylprotein + 5,10-Methylenetetrahydrofolate + Ammonia. Reaction R04125.
Step 3: Dihydrolipoylprotein => Lipoylprotein. Dihydrolipoylprotein + NAD+ <=> Lipoylprotein + NADH + H+ (R03815, EC 1.8.1.4). Catalysed by dihydrolipoyl dehydrogenase: LPB138_04785, LPB138_13175.
Step 4: From the substrate of step 2: Glycine + Tetrahydrofolate => Ammonia + 5,10-Methylenetetrahydrofolate. Glycine + Tetrahydrofolate + NAD+ <=> 5,10-Methylenetetrahydrofolate + Ammonia + CO2 + NADH + H+ (R01221, EC 1.4.1.27). Catalysed by glycine cleavage system P protein (glycine dehydrogenase): LPB138_06155; dihydrolipoyl dehydrogenase: LPB138_04785, LPB138_13175.

Further reactions:
Acetyl-CoA => Malonyl-CoA. ATP + Acetyl-CoA + HCO3- <=> ADP + Orthophosphate + Malonyl-CoA (R00742, EC 6.4.1.2). Catalysed by acetyl-CoA carboxylase carboxyl transferase subunit beta: LPB138_13550.
(S)-Methylmalonyl-CoA => (R)-Methylmalonyl-CoA. (R)-Methylmalonyl-CoA <=> (S)-Methylmalonyl-CoA (R02765, EC 5.1.99.1). Catalysed by methylmalonyl-CoA/ethylmalonyl-CoA epimerase: LPB138_12370.
Succinate <=> Fumarate. Quinone + Succinate <=> Hydroquinone + Fumarate (R02164, EC 1.3.5.1). Catalysed by succinate dehydrogenase flavoprotein subunit: sdhA (LPB138_11985).
Crotonoyl-CoA <=> (S)-3-Hydroxybutanoyl-CoA. (S)-3-Hydroxybutanoyl-CoA <=> Crotonoyl-CoA + H2O (R03026, EC 4.2.1.150). Catalysed by short-chain-enoyl-CoA hydratase: LPB138_09540.
Acetoacetyl-CoA <=> Acetyl-CoA. 2 Acetyl-CoA <=> CoA + Acetoacetyl-CoA (R00238, EC 2.3.1.9). Catalysed by acetyl-CoA C-acetyltransferase: LPB138_04980.
(2S)-Ethylmalonyl-CoA <=> (2R)-Ethylmalonyl-CoA (R09979, EC 5.1.99.1). Catalysed by methylmalonyl-CoA/ethylmalonyl-CoA epimerase: LPB138_12370.
D-Fructose 1,6-bisphosphate => D-Fructose 6-phosphate. D-Fructose 1,6-bisphosphate + H2O <=> D-Fructose 6-phosphate + Orthophosphate (R00762, EC 3.1.3.11). Catalysed by fructose-1,6-bisphosphatase I: LPB138_09935.
D-Erythrose 4-phosphate + Glycerone phosphate => Sedoheptulose 1,7-bisphosphate. Sedoheptulose 1,7-bisphosphate <=> Glycerone phosphate + D-Erythrose 4-phosphate (R01829, EC 4.1.2.13). Catalysed by fructose-bisphosphate aldolase, class II: LPB138_13555; fructose-bisphosphate aldolase, class I: LPB138_11435.
Glycine => L-Serine. 5,10-Methylenetetrahydrofolate + Glycine + H2O <=> Tetrahydrofolate + L-Serine (R00945, EC 2.1.2.1). Catalysed by glycine hydroxymethyltransferase: glyA (LPB138_03785).
Acetate <=> Acetyl phosphate. ATP + Acetate <=> ADP + Acetyl phosphate (R00315, EC 2.7.2.1). Catalysed by acetate kinase: LPB138_03745.
Acetate => Acetyl-CoA. ATP + Acetate + CoA <=> AMP + Diphosphate + Acetyl-CoA (R00235, EC 6.2.1.1). Catalysed by acetyl-CoA synthetase: LPB138_00580, LPB138_10420.
Oxaloacetate => Phosphoenolpyruvate. ATP + Oxaloacetate <=> ADP + Phosphoenolpyruvate + CO2 (R00341, EC 4.1.1.49). Catalysed by phosphoenolpyruvate carboxykinase (ATP): LPB138_07455.
3-Phosphonooxypyruvate => O-Phospho-L-serine. O-Phospho-L-serine + 2-Oxoglutarate <=> 3-Phosphonooxypyruvate + L-Glutamate (R04173, EC 2.6.1.52). Catalysed by phosphoserine aminotransferase: LPB138_02805.
(Z)-But-2-ene-1,2,3-tricarboxylate <=> (2S,3R)-3-Hydroxybutane-1,2,3-tricarboxylate. (2S,3R)-3-Hydroxybutane-1,2,3-tricarboxylate <=> (Z)-But-2-ene-1,2,3-tricarboxylate + H2O (R04425, EC 4.2.1.99). Catalysed by aconitate hydratase A / 2-methylisocitrate dehydratase: LPB138_02950.
Pyruvate => Acetyl-CoA. Pyruvate + CoA + NAD+ <=> Acetyl-CoA + CO2 + NADH + H+ (R00209, EC 1.2.1.104). Catalysed by pyruvate dehydrogenase E1 component subunit alpha: LPB138_06165; pyruvate dehydrogenase E1 component subunit beta: LPB138_07980; dihydrolipoyl dehydrogenase: LPB138_04785, LPB138_13175; pyruvate dehydrogenase E2 component (dihydrolipoyllysine-residue acetyltransferase): LPB138_06170.
(S)-3-Hydroxybutanoyl-CoA <=> Acetoacetyl-CoA. (S)-3-Hydroxybutanoyl-CoA + NADP+ <=> Acetoacetyl-CoA + NADPH + H+ (R01976, EC 1.1.1.157). Catalysed by 3-hydroxybutyryl-CoA dehydrogenase: LPB138_01670.
D-Glyceraldehyde 3-phosphate => 3-Phospho-D-glycerate. D-Glyceraldehyde 3-phosphate + NADP+ + H2O <=> 3-Phospho-D-glycerate + NADPH + H+ (R01058, EC 1.2.1.9). Catalysed by glyceraldehyde-3-phosphate dehydrogenase (NADP+): LPB138_13360.
2-Oxoglutarate => Succinyl-CoA. 2-Oxoglutarate + CoA + NAD+ <=> Succinyl-CoA + CO2 + NADH + H+ (R08549, EC 1.2.1.105). Catalysed by dihydrolipoyl dehydrogenase: LPB138_04785, LPB138_13175; 2-oxoglutarate dehydrogenase E2 component (dihydrolipoamide succinyltransferase): LPB138_12285.
alpha-D-Glucose 6-phosphate <=> beta-D-Fructose 6-phosphate (R02740, EC 5.3.1.9). Catalysed by glucose-6-phosphate isomerase: LPB138_12040.
D-Gluconic acid => 6-Phospho-D-gluconate. ATP + D-Gluconic acid <=> ADP + 6-Phospho-D-gluconate (R01737, EC 2.7.1.12). Catalysed by gluconokinase: LPB138_03100.
D-Glucono-1,5-lactone => D-Gluconic acid. D-Glucono-1,5-lactone + H2O <=> D-Gluconic acid (R01519, EC 3.1.1.17). Catalysed by gluconolactonase: LPB138_02570.

This pathway is Carbon metabolism - Urechidicola croceus.
KEGG pathway lul01200
Class: Pathway map

Carbon metabolism is the most basic aspect of life. This map presents an overall view of central carbon metabolism, where the number of carbons is shown for each compound denoted by a circle, excluding a cofactor (CoA, CoM, THF, or THMPT) that is replaced by an asterisk. The map contains carbon utilization pathways of glycolysis (map00010), pentose phosphate pathway (map00030), and citrate cycle (map00020), and six known carbon fixation pathways (map00710 and map00720) as well as some pathways of methane metabolism (map00680). The six carbon fixation pathways are: (1) reductive pentose phosphate cycle (Calvin cycle) in plants and cyanobacteria that perform oxygenic photosynthesis, (2) reductive citrate cycle in photosynthetic green sulfur bacteria and some chemolithoautotrophs, (3) 3-hydroxypropionate bi-cycle in photosynthetic green nonsulfur bacteria, two variants of 4-hydroxybutyrate pathways in Crenarchaeota called (4) hydroxypropionate-hydroxybutyrate cycle and (5) dicarboxylate-hydroxybutyrate cycle, and (6) reductive acetyl-CoA pathway in methanogenic bacteria.

Modules complete in this genome:
Citrate cycle, first carbon oxidation, oxaloacetate => 2-oxoglutarate (M00010)
Citrate cycle, second carbon oxidation, 2-oxoglutarate => oxaloacetate (M00011)
Glycolysis, core module involving three-carbon compounds (M00002)
Glycolysis (Embden-Meyerhof pathway), glucose => pyruvate (M00001)
Phosphate acetyltransferase-acetate kinase pathway, acetyl-CoA => acetate (M00579)
Pyruvate oxidation, pyruvate => acetyl-CoA (M00307)
